One subsystem of 1019.50 (emmamglass/PATHGENN), a genome-scale metabolic model of Capnocytophaga sputigena: 3 reactions and 2 genes.
The model file names no subsystems; reactions are grouped by the subsystem or pathway that their identifiers have in BiGG, VMH, KEGG or MetaCyc, so a group may be only a fragment of its pathway.
Identifiers like cspu:CGC55_01970 are KEGG genes, often of other species, which seem to stand in for this genome's matching genes.

1. Plasmanylcholine 2-acylhydrolase, EC 3.1.1.4
   1-Radyl-2-acyl-sn-glycero-3-phosphocholine + H2O ⇌ Carboxylic acid + 1-Alkyl-sn-glycero-3-phosphocholine + H+  (cytosol)
   Genes: cspu:CGC55_01970

2. Plasmenylethanolamine 2-acylhydrolase, EC 3.1.1.4
   Plasmenylethanolamine + H2O ⇌ 1-Alkenylglycerophosphoethanolamine + Carboxylic acid + H+  (cytosol)
   Genes: cspu:CGC55_01970

3. R07385, EC 3.1.4.4
   H2O + Plasmenylethanolamine ⇌ 2-Acyl-1-(1-alkenyl)-sn-glycero-3-phosphate + H+ + Aminoethanol  (cytosol)
   Genes: fsi:Flexsi_0525

Genes: cspu:CGC55_01970, fsi:Flexsi_0525

Subsystem: Ether lipid metabolism